Lactobacillus rhamnosus strain 390_LRHA (Tjmoutinho/Lactobacillus): Glyoxylate and dicarboxylate metabolism
Organism: Lacticaseibacillus rhamnosus
8 reactions and 8 genes.
The model file names no subsystems; reactions are grouped by the subsystem or pathway that their identifiers have in BiGG, VMH, KEGG or MetaCyc, so a group may be only a fragment of its pathway.

1. (R)-Glycerate:NAD+ oxidoreductase (rxn01280_c), EC 1.1.1.60
   NAD + Glycerate <-> NADH + H+ + Tartronate semialdehyde  (cytosol)
   Genes: 47715__SBML_DOTjSBML_DOT__peg_._173 or 47715__SBML_DOTjSBML_DOT__peg_._173

2. (R)-Glycerate:NADP+ oxidoreductase (rxn01281_c), EC 1.1.1.60
   NADP + Glycerate <-> NADPH + H+ + Tartronate semialdehyde  (cytosol)
   Genes: 47715__SBML_DOTjSBML_DOT__peg_._173 or 47715__SBML_DOTjSBML_DOT__peg_._173

3. glycine synthase (rxn00908_c), EC 1.4.4.2, 1.8.1.4, 2.1.2.10
   NAD + Glycine + Tetrahydrofolate <-> NADH + CO2 + NH3 + 5-10-Methylenetetrahydrofolate  (cytosol)
   Genes: 47715__SBML_DOTjSBML_DOT__peg_._62

4. 4-hydroxy-2-oxoglutarate glyoxylate-lyase (pyruvate-forming) (rxn00328_c), EC 4.1.3.16, 4.1.3.42
   4-Hydroxy-2-oxoglutarate <-> Pyruvate + Glyoxalate  (cytosol)
   Genes: ((47715__SBML_DOTjSBML_DOT__peg_._2773 or 47715__SBML_DOTjSBML_DOT__peg_._2837) and 47715__SBML_DOTjSBML_DOT__peg_._2773) or 47715__SBML_DOTjSBML_DOT__peg_._2773

5. Glycolate:NADP+ oxidoreductase (rxn00324_c), EC 1.1.1.26, 1.1.1.79
   NADP + Glycolate <-> NADPH + Glyoxalate + H+  (cytosol)
   Genes: 47715__SBML_DOTjSBML_DOT__peg_._1316 and 47715__SBML_DOTjSBML_DOT__peg_._1316

6. Glycolate:NAD+ oxidoreductase (rxn00512_c), EC 1.1.1.26, 1.1.1.29, 1.1.99.14
   NAD + Glycolate <-> NADH + Glyoxalate + H+  (cytosol)
   Genes: (47715__SBML_DOTjSBML_DOT__peg_._1316 and 47715__SBML_DOTjSBML_DOT__peg_._1316) or 47715__SBML_DOTjSBML_DOT__peg_._1316

7. 2-Phosphoglycolate phosphohydrolase (rxn00980_c), EC 3.1.3.18
   H2O + 2-Phosphoglycolate -> Phosphate + Glycolate  (cytosol)
   Genes: 47715__SBML_DOTjSBML_DOT__peg_._265

8. hydroxypyruvate carboxy-lyase (glycolaldehyde-forming) (rxn01014_c), EC 4.1.1.40
   H+ + Hydroxypyruvate <-> CO2 + Glycolaldehyde  (cytosol)
   Genes: 47715__SBML_DOTjSBML_DOT__peg_._1495 or 47715__SBML_DOTjSBML_DOT__peg_._1496